Exchange/demand reaction in Staphylococcus aureus subsp aureus CIGC340D
Subsystem of AGORA2 Staphylococcus aureus subsp aureus CIGC340D, a genome-scale metabolic model of Staphylococcus aureus subsp aureus CIGC340D, version 2.01. It holds 176 reactions and 111 genes.

reaction | equation | compartment | EC | gene rule | PMID
Demand for ATP, Cytosolic | ATP + H2O -> ADP + H+ + phosphate | cytosol | - | - | -
DNA replication | -> DNA replication | cytosol | - | DH43_RS13265 and DH43_RS14245 and DH43_RS06885 and DH43_RS12600 and DH43_RS12595 and DH43_RS06880 and DH43_RS11890 and DH43_RS13155 and unknown gene and DH43_RS13260 and DH43_RS13725 and DH43_RS08910 and DH43_RS15620 and DH43_RS15615 and DH43_RS12000 and DH43_RS14155 and unknown gene and (DH43_RS16565 or DH43_RS08490) and DH43_RS12080 and DH43_RS06900 and DH43_RS15350 and DH43_RS13595 and DH43_RS06905 | -
Protein biosynthesis | -> Protein biosynthesis | cytosol | - | unknown genes and DH43_RS04550 and DH43_RS04615 and DH43_RS04505 and DH43_RS04640 and DH43_RS15590 and DH43_RS06875 and DH43_RS09045 and DH43_RS04515 and DH43_RS04585 and DH43_RS11950 and DH43_RS04480 and DH43_RS14020 and DH43_RS06950 and DH43_RS13940 and DH43_RS04600 and DH43_RS14010 and DH43_RS04560 and DH43_RS04605 and DH43_RS14150 and DH43_RS15225 and DH43_RS04630 and DH43_RS04590 and DH43_RS08495 and (DH43_RS04575 or DH43_RS12510) and DH43_RS12035 and DH43_RS16680 and DH43_RS04620 and DH43_RS04475 and DH43_RS04625 and DH43_RS11460 and DH43_RS12195 and DH43_RS11795 and DH43_RS06920 and DH43_RS04565 and DH43_RS14330 and DH43_RS09380 and DH43_RS15320 and DH43_RS14520 and DH43_RS13880 and DH43_RS13720 and DH43_RS04555 and DH43_RS10830 and DH43_RS14065 and DH43_RS13670 and (DH43_RS12505 or DH43_RS17225 or DH43_RS13540) and DH43_RS14130 and DH43_RS14380 and (DH43_RS0103915 or DH43_RS15185) and DH43_RS08990 and DH43_RS14135 and DH43_RS11510 and DH43_RS12110 and DH43_RS04545 and DH43_RS04635 and DH43_RS04645 and DH43_RS04525 and DH43_RS04610 and unknown gene and DH43_RS09040 and DH43_RS09000 and DH43_RS13070 and DH43_RS04580 and DH43_RS09050 and DH43_RS04595 and DH43_RS12020 and DH43_RS13935 and DH43_RS11515 and DH43_RS11910 and DH43_RS15595 and DH43_RS08485 and DH43_RS09075 and DH43_RS04570 and DH43_RS15600 and DH43_RS09080 and DH43_RS04520 | -
RNA transcription | -> RNA transcription | cytosol | - | DH43_RS13590 and DH43_RS04510 and DH43_RS12160 and unknown gene and DH43_RS09065 and DH43_RS06980 and DH43_RS09060 and DH43_RS06870 and DH43_RS13085 and DH43_RS12030 and DH43_RS11995 and unknown gene and DH43_RS06975 | -
Boundary reactions, cytosol, leaves the system: 4-Hydroxy-benzyl alcohol; 5-deoxyribose; 5-Methylthio-D-ribose; S-Adenosyl-4-methylthio-2-oxobutanoate; Hydroquinone; Sodium; Biotin; 5-Deoxyadenosine; teichuronic acid (GlcA + GalNac, 45 repeating unit).
Boundary reactions, cytosol, both ways: 4,5-dihydroxy-2,3-pentanedione; Produced biomass; Peptidoglycan polymer (n-1 subunits); Sulfur.
Boundary reactions, extracellular space, both ways: 2-Oxobutanoate; 5-Aminosalicylic Acid (Mesalamine); Acetate; N-Acetyl-5-Aminosalicylic Acid; Acetaldehyde; N-acetyl-D-glucosamine; N-Acetylisoniazid; N-acetylneuraminate; (R)-Acetoin; Adenine; Adenosine; Adenosylcobalamin; 2-Oxoglutarate; D-alanine; L-alanine; L-alanyl-L-aspartate; L-alanyl-L-glutamine; L-alanyl-L-glutamate; L-alanylglycine; L-alanyl-L-histidine; L-alanyl-L-leucine; L-alanyl-L-threonine; L-arabinose; Arbutin; L-arginine; Arsenobetaine; arsenite; arsenate; L-aspartate; Biotin; benzoate; Benzamide; calcium(2+); Cob(I)alamin; Cadmium; L-cysteinylglycine; Choline; Choline sulfate; Citrate; Chloride; Carbon dioxide; Co2+; L-Carnitine; crotonobetaine; Cu2+; L-cysteine; Cytidine; 2-deoxyadenosine; Deoxycytidine; Gemcitabine; 2,2-Difluorodeoxyuridine; Deoxyguanosine; Diacetyl; Deoxyinosine; 2-deoxy-D-ribose; Deoxyuridine; Ethanol; formaldehyde; Fe2+; Fe3+; Ferrichrome; Formate; D-Fructose; L-Fucose 1-phosphate; D-Glucose 6-phosphate; D-Galactose; galactitol; D-Glucosamine; gamma-butyrobetaine; D-glucose; D-gluconate; L-glutamine; L-glutamate; Glycine; Glycyl-L-asparagine; Glycyl-L-aspartate; glycine betaine; Glycerol; Glycerol 3-phosphate; Gly-Cys; Glycyl-L-glutamine; Glycyl-L-glutamate; Glycylleucine; Glycyl-L-methionine; Glycylphenylalanine; Glycylproline; Glycyl-L-tyrosine; proton; Water; Hydrogen sulfide; Hg2+; L-histidine; L-isoleucine; Inosine; Isoniazid; potassium; D-lactate; L-lactate; Lactose; L-leucine; L-lysine; L-malate; Maltose; Maltohexaose; maltotriose; D-Mannose; D-Mannose 6-phosphate; methanol; D-Methionine; L-methionine; L-methionyl-L-alanine; L-methionine-R-sulfoxide; L-Methionine Sulfoxide; magnesium; Mn2+; D-Mannitol; Menaquinone 7; Menaquinone 8; Sodium; Nicotinate; Nicotinamide; Ammonium; nickel; Nitrite; Nitrate; O2; Ornithine; Lead; Protoheme; hydrogenphosphate; Pimelate; (R)-Pantothenate; Diphosphate; L-proline; Putrescine; R406; R788 (Fostamatinib); D-ribose; Riboflavin; Salicin; D-glucitol; D-serine; L-serine; Siroheme; sulfate; Spermidine; Succinate; Sucrose; Thiamin; Thymidine.
Boundary reactions, extracellular space, both ways: trimethylamine; Trimethylamine N-oxide; Trehalose; uracil; Urea; Uridine; L-valine; Xanthine; Zinc.

Genes: DH43_RS13265, DH43_RS14245, DH43_RS06885, DH43_RS12600, DH43_RS12595, DH43_RS06880, DH43_RS11890, DH43_RS13155, DH43_RS13260, DH43_RS13725, DH43_RS08910, DH43_RS15620, DH43_RS15615, DH43_RS12000, DH43_RS14155, DH43_RS16565, DH43_RS08490, DH43_RS12080, DH43_RS06900, DH43_RS15350, DH43_RS13595, DH43_RS06905, DH43_RS04550, DH43_RS04615, DH43_RS04505, DH43_RS04640, DH43_RS15590, DH43_RS06875, DH43_RS09045, DH43_RS04515, DH43_RS04585, DH43_RS11950, DH43_RS04480, DH43_RS14020, DH43_RS06950, DH43_RS13940, DH43_RS04600, DH43_RS14010, DH43_RS04560, DH43_RS04605, DH43_RS14150, DH43_RS15225, DH43_RS04630, DH43_RS04590, DH43_RS08495, DH43_RS04575, DH43_RS12510, DH43_RS12035, DH43_RS16680, DH43_RS04620, DH43_RS04475, DH43_RS04625, DH43_RS11460, DH43_RS12195, DH43_RS11795, DH43_RS06920, DH43_RS04565, DH43_RS14330, DH43_RS09380, DH43_RS15320, DH43_RS14520, DH43_RS13880, DH43_RS13720, DH43_RS04555, DH43_RS10830, DH43_RS14065, DH43_RS13670, DH43_RS12505, DH43_RS17225, DH43_RS13540, DH43_RS14130, DH43_RS14380, DH43_RS0103915, DH43_RS15185, DH43_RS08990, DH43_RS14135, DH43_RS11510, DH43_RS12110, DH43_RS04545, DH43_RS04635, DH43_RS04645, DH43_RS04525, DH43_RS04610, DH43_RS09040, DH43_RS09000, DH43_RS13070, DH43_RS04580, DH43_RS09050, DH43_RS04595, DH43_RS12020, DH43_RS13935, DH43_RS11515, DH43_RS11910, DH43_RS15595, DH43_RS08485, DH43_RS09075, DH43_RS04570, DH43_RS15600, DH43_RS09080, DH43_RS04520, DH43_RS13590, DH43_RS04510, DH43_RS12160, DH43_RS09065, DH43_RS06980, DH43_RS09060, DH43_RS06870, DH43_RS13085, DH43_RS12030, DH43_RS11995, DH43_RS06975